One subsystem of Path2Models BMID000000141704, a genome-scale metabolic model of Wolbachia sp. subsp. Brugia malayi (strain TRS): 5 reactions and 9 genes.
The model assigns no subsystems; reactions are grouped by the KEGG pathway of their KEGG reaction, so a group may be only a fragment of its pathway. Arrows are two-way because the pipeline did not curate directions.

reaction | equation | compartment | EC | gene rule | PMID
Propanoyl-CoA:carbon-dioxide ligase (ADP-forming) | H(+) + (S)-methylmalonyl-CoA(5-) + ADP + phosphate <=> ATP + bicarbonate + propionyl-CoA(4-) | intracellular | 6.4.1.3 | Wbm0455 or Wbm0588 | -
R07603 | 2 H(+) + (S)-3-methyl-2-oxovalerate + Thiamine diphosphate <=> CO(2) + 2-Methyl-1-hydroxybutyl-TPP | intracellular | 1.2.4.4 | Wbm0559 or Wbm0561 | -
R07604 | H(+) + [Dihydrolipoyllysine-residue (2-methylpropanoyl)transferase] S-(2-methylbutanoyl)dihydrolipoyllysine + Thiamine diphosphate <=> 2-Methyl-1-hydroxybutyl-TPP + Enzyme N6-(lipoyl)lysine | intracellular | 1.2.4.4 | Wbm0559 or Wbm0561 | -
enzyme N6-(dihydrolipoyl)lysine:NAD+ oxidoreductase | H(+) + NADH(2-) + Enzyme N6-(lipoyl)lysine <=> dihydrolipoylprotein + NAD(+) | intracellular | 1.8.1.4 | Wbm0559 or Wbm0561 or Wbm0108 or Wbm0395 or Wbm0207 or Wbm0666 or Wbm0747 | -
(S)-2-methylbutanoyl-CoA:enzyme N6-(dihydrolipoyl)lysine S-(2-methylbutanoyl)transferase | dihydrolipoylprotein + 2-methylbutanoyl-CoA <=> CoA + [Dihydrolipoyllysine-residue (2-methylpropanoyl)transferase] S-(2-methylbutanoyl)dihydrolipoyllysine | intracellular | 2.3.1.168 | Wbm0559 or Wbm0561 | -

Genes: Wbm0559, Wbm0561, Wbm0108, Wbm0395, Wbm0207, Wbm0666, Wbm0747, Wbm0455, Wbm0588

Subsystem: Valine, leucine and isoleucine degradation